One subsystem of 2702.95 (emmamglass/bacterialvaginosis_interactions), a genome-scale metabolic model of Gardnerella vaginalis: 17 reactions and 15 genes.
The model file names no subsystems; reactions are grouped by the subsystem or pathway that their identifiers have in BiGG, VMH, KEGG or MetaCyc, so a group may be only a fragment of its pathway.
Gene identifiers with a prefix, such as lagg:B0E33_10030, appear to be sequence matches in KEGG and can belong to other species.

reaction | equation | compartment | EC | gene rule | PMID
4-Guanidinobutanamide amidohydrolase | 4-Guanidinobutanamide + H2O -> 4-Guanidinobutanoate + NH3 | cytosol | 3.5.1.4 | lagg:B0E33_10030 or vei:Veis_0353 | -
2-N-acetyl-L-ornithine:2-oxoglutarate 5-aminotransferase | N-Acetylornithine + 2-Oxoglutarate <-> 2-Acetamido-5-oxopentanoate + L-Glutamate | cytosol | 2.6.1.11 | bado:BBMN23_1061 | -
2-N-acetyl-L-ornithine:L-glutamate N-acetyltransferase | L-Glutamate + N-Acetylornithine <-> Ornithine + N-Acetyl-L-glutamate | cytosol | 2.3.1.35 | bln:Blon_1880 | -
Carbamoyl-phosphate:L-ornithine carbamoyltransferase | Ornithine + Carbamoylphosphate -> Citrulline + Phosphate + H+ | cytosol | 2.1.3.3 | bgx:ESN35_06985 | -
L-Ornithine Ammonia-Lyase (Cyclizing; L-Proline-Forming) | Ornithine -> L-Proline + NH3 | cytosol | 4.3.1.12 | car:cauri_1343 | -
Proline Racemase | L-Proline -> D-Proline | cytosol | 5.1.1.4 | hdi:HDIA_0807 | -
1-pyrroline-5-carboxylate reductase | NADP + L-Proline <-> 1-Pyrroline-5-carboxylate + NADPH + 2 H+ | cytosol | 1.5.1.2 | elim:B2M23_13430 | -
1-pyrroline-5-carboxylate reductase | NAD + L-Proline <-> NADH + 2 H+ + 1-Pyrroline-5-carboxylate | cytosol | 1.5.1.2 | elim:B2M23_13430 | -
ACETYLGLUTKIN-RXN | ATP + N-Acetyl-L-glutamate <-> n-acetylglutamyl-phosphate + ADP | cytosol | 2.7.2.8 | blj:BLD_0814 | -
N-Acetyl-G-Glutamyl-Phosphate Reductase, Irreversible, Mitochondrial | NADPH + H+ + n-acetylglutamyl-phosphate <-> NADP + Phosphate + 2-Acetamido-5-oxopentanoate | cytosol | 1.2.1.38 | bpsc:BBPC_1043 | -
Amino-Acid N-Acetyltransferase | Acetyl-CoA + L-Glutamate -> CoA + H+ + N-Acetyl-L-glutamate | cytosol | 2.3.1.1 | bln:Blon_1880 | -
ATP-L-glutamate 5-phosphotransferase | ATP + L-Glutamate <-> L-Glutamyl 5-phosphate + ADP | cytosol | 2.7.2.11 | bgx:ESN35_09410 | -
Glutamate-5-Semialdehyde Dehydrogenase, Glyoxysome | NADPH + H+ + L-Glutamyl 5-phosphate -> L-Glutamate5-semialdehyde + NADP + Phosphate | cytosol | 1.2.1.41 | bgx:ESN35_06405 | -
L-erythro-4-Hydroxyglutamate:2-oxoglutarate aminotransferase | (2S,4R)-2-amino-4-hydroxypentanedioate + 2-Oxoglutarate <-> (2R)-2-hydroxy-4-oxopentanedioate + L-Glutamate | cytosol | 2.6.1.1, 2.6.1.23 | bgx:ESN35_09405 | -
Acetyl-Coa:Putrescine N-Acetyltransferase | Putrescine + Acetyl-CoA -> N-Acetylputrescine + CoA + H+ | cytosol | 2.3.1.57 | pms:KNP414_04298 or jpo:G7058_08720 | -
HPROa | trans-4-Hydroxy-L-proline + NAD <-> 3-Hydroxy-L-1-pyrroline-5-carboxylate + NADH + 2 H+ | cytosol | 1.5.1.2 | elim:B2M23_13430 | -
L-hydroxyproline dehydrogenase (NADP) | NADP + trans-4-Hydroxy-L-proline <-> NADPH + 2 H+ + 3-Hydroxy-L-1-pyrroline-5-carboxylate | cytosol | 1.5.1.2 | elim:B2M23_13430 | -

Genes: lagg:B0E33_10030, vei:Veis_0353, hdi:HDIA_0807, bado:BBMN23_1061, bln:Blon_1880, bgx:ESN35_06985, pms:KNP414_04298, jpo:G7058_08720, blj:BLD_0814, bpsc:BBPC_1043, car:cauri_1343, bgx:ESN35_09410, bgx:ESN35_09405, bgx:ESN35_06405, elim:B2M23_13430

Subsystem: Arginine and proline metabolism